SRR9275002.asm1 (Gibbons-Lab/2021_microbiome_course_data): Folate biosynthesis
Organism: an organism or community that the file does not name
5 reactions and 3 genes.
The model file names no subsystems; reactions are grouped by the subsystem or pathway that their identifiers have in BiGG, VMH, KEGG or MetaCyc, so a group may be only a fragment of its pathway.

reaction | equation | compartment | EC | gene rule | PMID
DHFOR: Dihydrofolate:NAD+ oxidoreductase | Folate + H+ + Nicotinamide adenine dinucleotide - reduced → 7,8-Dihydrofolate + Nicotinamide adenine dinucleotide | cytosol | 1.5.1.3 | k141_77_71 | -
DHNPA_1: Dihydroneopterin aldolase | Dihydroneopterin → 2 Amino 4 hydroxy 6 hydroxymethyl 7 8 dihydropteridine + Glycolaldehyde | cytosol | - | k141_77_50 | -
DHPS: Dihydropteroate synthase | 2 Amino 4 hydroxy 6 hydroxymethyl 7 8 dihydropteridine + 4-Aminobenzoate → Dihydropteroate + H2O | cytosol | - | k141_77_51 | -
THFOR1: 5,6,7,8-Tetrahydrofolate:NAD+ oxidoreductase | Folate + 2 H+ + 2 Nicotinamide adenine dinucleotide - reduced → 2 Nicotinamide adenine dinucleotide + 5,6,7,8-Tetrahydrofolate | cytosol | 1.5.1.3 | k141_77_71 | -
THFOR2: 5,6,7,8-Tetrahydrofolate:NADP+ oxidoreductase | Folate + 2 H+ + 2 Nicotinamide adenine dinucleotide phosphate - reduced → 2 Nicotinamide adenine dinucleotide phosphate + 5,6,7,8-Tetrahydrofolate | cytosol | 1.5.1.3 | k141_77_71 | -

Genes: k141_77_71, k141_77_50, k141_77_51